Fatty acid metabolism in Acinetobacter baumannii strain 1413216.3
Subsystem of iCN718 strain model 1413216.3, a genome-scale metabolic model of Acinetobacter baumannii strain 1413216.3. It holds 9 reactions and 15 genes.

1. TAM2
   Dodecanoyl-ACP + Flavin adenine dinucleotide reduced + O2 <=> Acyl carrier protein + Beta hydroxy dodecanoic acid + Flavin adenine dinucleotide oxidized  (cytosol)
   Genes: ABAYE2014

2. TAM1
   Dodecanoyl-ACP + O2 + Rubredoxin reduced <=> Acyl carrier protein + Beta hydroxy dodecanoic acid + Rubredoxin oxidized  (cytosol)
   Genes: ABAYE2014

3. TAM3
   O2 + Rubredoxin reduced + Tetradecanoyl-ACP <=> Acyl carrier protein + Beta hydroxy tetradecanoic acid + Rubredoxin oxidized  (cytosol)
   Genes: ABAYE2014

4. TAM4
   Flavin adenine dinucleotide reduced + O2 + Tetradecanoyl-ACP <=> Acyl carrier protein + Beta hydroxy tetradecanoic acid + Flavin adenine dinucleotide oxidized  (cytosol)
   Genes: ABAYE2014

5. Rubredoxin oxidoreductase
   Nicotinamide adenine dinucleotide - reduced + 2 Rubredoxin oxidized <=> H+ + Nicotinamide adenine dinucleotide + 2 Rubredoxin reduced  (cytosol)
   Genes: (ABAYE1067 or ABAYE2799) or ABAYE2843

6. TAM5
   Alkane + O2 + Rubredoxin reduced <=> Primary alcohol + Rubredoxin oxidized  (cytosol)
   Genes: ABAYE2014

7. ALCDHYD
   Nicotinamide adenine dinucleotide + Primary alcohol <=> Aldehyde + Nicotinamide adenine dinucleotide - reduced  (cytosol)
   Genes: ABAYE0763 or ABAYE1463 or ABAYE1522 or ABAYE1861 or p2ABAYE0004 or p3ABAYE0020 or p3ABAYE0024

8. ALDDHYD
   Aldehyde + Nicotinamide adenine dinucleotide <=> 0.041 Beta hydroxy dodecanoic acid + 0.015 Decanoic acid + 0.048 Dodecanoic acid + 0.017 Heptadecanoic acid + 0.016 Heptadecenoic acid + 0.281 Hexadecanoic acid + 0.192 Hexadecenoic acid + Nicotinamide adenine dinucleotide - reduced + 0.008 Octadecanoic acid + 0.375 Octadecenoic acid + 0.003 Pentadecanoic acid + 0.003 Tetradecanoic acid  (cytosol)
   Genes: ABAYE1028 or ABAYE1460 or ABAYE2333 or ABAYE2837

9. FDR
   Nicotinamide adenine dinucleotide phosphate - reduced + Rubredoxin oxidized <=> H+ + Nicotinamide adenine dinucleotide phosphate + Rubredoxin reduced  (cytosol)
   Genes: ABAYE2843

Genes: ABAYE1067, ABAYE2799, ABAYE2843, ABAYE2014, ABAYE0763, ABAYE1463, ABAYE1522, ABAYE1861, p2ABAYE0004, p3ABAYE0020, p3ABAYE0024, ABAYE1028, ABAYE1460, ABAYE2333, ABAYE2837